De Novo Triacylglycerol Biosynthesis TG(20:0/16:0/18:1(11Z)) (SMP0018914, PW019789)

Organism: Homo sapiens
Category: Metabolite Pathway / Metabolic

Summary:
A triglyceride (TG, triacylglycerol, TAG, or triacylglyceride) is an ester derived from glycerol and three fatty acids. Triglycerides are the main constituents of body fat in humans and other animals, as well as vegetable fat. They are also present in the blood to enable the bidirectional transference of adipose fat and blood glucose from the liver, and are a major component of human skin oils. (Wikipedia) De novo biosynthesis of triglycerides is also known as the phosphatidic acid pathway, and it is mainly associated with the liver and adipose tissue. All membrane-localized enzymes are coloured dark green in the image. First, dihydroxyacetone phosphate (or glycerone phosphate) from glycolysis is used by the cytosolic enzyme glycerol-3-phosphate dehydrogenase [NAD(+)] to synthesize sn-glycerol 3-phosphate. Second, the mitochondrial outer membrane enzyme glycerol-3-phosphate acyltransferase esterifies an acyl-group to the sn-1 position of sn-glycerol 3-phosphate to form 1-acyl-sn-glycerol 3-phosphate (lysophosphatidic acid or LPA). The next three steps are localized to the endoplasmic reticulum membrane. The enzyme 1-acyl-sn-glycerol-3-phosphate acyltransferase converts LPA into phosphatidic acid (1,2-diacyl-sn-glycerol 3-phosphate) by esterifying an acyl-group to the sn-2 position of the glycerol backbone. Next, magnesium-dependent phosphatidate phosphatase catalyzes the conversion of phosphatidic acid into diacylglycerol. Last, the enzyme diacylglycerol O-acyltransferase synthesizes triacylglycerol from diacylglycerol and a fatty acyl-CoA.

Steps:
1. NADH + Dihydroxyacetone phosphate + Hydrogen Ion => NAD + Glycerol 3-phosphate; enzyme: Glycerol-3-phosphate dehydrogenase [NAD(+)], cytoplasmic (GPD1)
2. Eicosanoyl-CoA + Glycerol 3-phosphate => Coenzyme A + LPA(20:0/0:0); enzyme: Glycerol-3-phosphate acyltransferase 1, mitochondrial (GPAM)
3. LPA(20:0/0:0) + Palmityl-CoA => Coenzyme A + PA(20:0/16:0); enzyme: 1-acyl-sn-glycerol-3-phosphate acyltransferase alpha (AGPAT1)
4. Water + PA(20:0/16:0) => DG(20:0/16:0/0:0) + Phosphate; enzyme: Phosphatidate phosphatase LPIN1 (LPIN1)
5. DG(20:0/16:0/0:0) + cis-Vaccenoyl-CoA => Coenzyme A + TG(20:0/16:0/18:1(11Z)); enzyme: Diacylglycerol O-acyltransferase 1 (DGAT1)

Linked pathways:
Glycolysis via Dihydroxyacetone phosphate

Proteins:
Glycerol-3-phosphate acyltransferase 1, mitochondrial (GPAM, Q9HCL2); Glycerol-3-phosphate dehydrogenase [NAD(+)], cytoplasmic (GPD1, P21695); 1-acyl-sn-glycerol-3-phosphate acyltransferase alpha (AGPAT1, Q99943); Diacylglycerol O-acyltransferase 1 (DGAT1, O75907); Phosphatidate phosphatase LPIN1 (LPIN1, Q14693)

Metabolites:
Coenzyme A; DG(20:0/16:0/0:0); Dihydroxyacetone phosphate; Eicosanoyl-CoA; Glycerol 3-phosphate; Hydrogen Ion; LPA(20:0/0:0); NAD; NADH; PA(20:0/16:0); Palmityl-CoA; Phosphate; TG(20:0/16:0/18:1(11Z)); Water; cis-Vaccenoyl-CoA

References:
PMID 18238778, PMID 21873652, PMID 16214399, PMID 8944226, PMID 24549054, PMID 7772607, PMID 14702039, PMID 17974005